Exchange and demand reactions in an organism or community that the file does not name
Subsystem of EcanceriGB1 (maureencarey/paradigm), a genome-scale metabolic model of an organism or community that the file does not name. It holds 130 reactions.

Boundary reactions, cytosol, both ways: lipid.

Boundary reactions, extracellular space, both ways: D-Alanyl-D-alanine; L-Aspartate; Coprogen; Cu+; L-Cysteine; Dodecanoate (n-C12:0); Iron (Fe3+); Ferrichrome; Potassium; Sodium; Protoheme C34H30FeN4O4; Putrescine; Tetradecanoate (n-C14:0); H+; Aerobactin; Butyrate (n-C4:0); Citrate; Cold adapted KDO(2)-lipid (A); Fe(III)hydroxamate; Enterochelin; Alpha-D-Galactose 1-phosphate; Reduced glutathione; L-Lysine; Magnesium; Molybdate; Octadecenoate (n-C18:1); Ornithine; Phosphate; Sulfate; KDO(2)-lipid IV(A); H2O; Ergosterol; Hexadecanoate (n-C16:0); Hexadecenoate (n-C16:1); Octadecanoate (n-C18:0); L-Glutamate; Sulfite; Zymosterol; Iron; Spermidine; Thiosulfate; Calcium; L-Arginine; D-Galactose; D-Methionine; Pentanoate; Fe2+; Isobutyrate; Cys Gly; L-Glutamine; Nickel; Galactomannan(n=6 repeat units mannose, alpha-1,4 man); Galactomannan(n=4 repeat units mannose, alpha-1,4 man); Glucomannan (n=4 repeat units, glc beta-1,4 man); Glucomannan (n=6 repeat units, glc beta-1,4 man); Phosphatidylethanolamine (18:0/18:2(9Z,12Z)); Phosphatidylethanolamine (18:1(11Z)/18:2(9Z,12Z)); Phosphatidylethanolamine (18:1(11Z)/18:3(5Z,9Z,12Z)); Phosphatidylethanolamine (18:1(9Z)/18:1(9Z)); Phosphatidylethanolamine (18:1(9Z)/18:4(5Z,9Z,12Z,15Z)); Phosphatidylglycerophosphate (1-(11Z)-octadecenoyl,2-hexadecanoyl, 18:1(11Z)/16:0); L-Methionine; Decanoate (n-C10:0); L-alanine-D-glutamate-meso-2,6-diaminoheptanedioate-D-alanine; Generic ferrioxamine-Fe-III; Hexanoate (n-C6:0); Core oligosaccharide lipid A; KDO(2)-lipid (A); Octanoate (n-C8:0); Tungstate; Fecosterol; 3-Methylbutanoic acid; Chromate; 1-Phosphatidyl-D-myo-inositol (1-(9Z)-octadecenoyl,2-hexadecanoyl, 18:1(9Z)/16:0); Phosphatidylethanolamine (18:0/18:1(9Z)); Phosphatidylethanolamine (18:1(9Z)/18:2(9Z,12Z)); Phosphatidylglycerol (1-(11Z)-octadecenoyl,2-hexadecanoyl, 18:1(11Z)/16:0); Phosphatidylglycerol (1-(9Z)-octadecenoyl,2-hexadecanoyl, 18:1(9Z)/16:0); Phosphatidylglycerophosphate (1-(9Z)-octadecenoyl,2-hexadecanoyl, 18:1(9Z)/16:0); L methionine R oxide; L Methionine S oxide; Ferrichrome C24H38FeN9O11; Tetradecenoate (n-C14:1); L-alanine-D-glutamate-meso-2,6-diaminoheptanedioate; Episterol; Phosphatidylethanolamine (18:0/18:3(5Z,9Z,12Z)); Phosphatidylethanolamine (18:0/18:4(5Z,9Z,12Z,15Z)); Phosphatidylethanolamine (18:1(11Z)/18:1(9Z)); Phosphatidylethanolamine (18:1(11Z)/18:4(5Z,9Z,12Z,15Z)); Phosphatidylethanolamine (18:2(9Z,12Z)/18:3(5Z,9Z,12Z)); Lanosterol; 1-Phosphatidyl-D-myo-inositol (1-(11Z)-octadecenoyl,2-hexadecanoyl, 18:1(11Z)/16:0); Phosphatidylethanolamine (18:1(9Z)/18:3(5Z,9Z,12Z)); Heptosyl-glucosyl-heptosyl-heptosyl-kdo2-lipidA; Heptosyl-glucosyl-heptosyl-heptosyl-kdo2-lipidA (glucosediamine); 1,2-ditetradecanoyl-sn-glycerol 3-phosphate; 1,2-dihexadecanoyl-sn-glycerol 3-phosphate; Phosphatidylethanolamine (ditetradecanoyl, n-C14:0); Phosphatidylglycerol (dihexadecanoyl, n-C16:0); Phosphatidylglycerophosphate (didodecanoyl, n-C12:0); Phosphatidylglycerophosphate (ditetradec-7-enoyl, n-C14:1); 1,2-dihexadec-9-enoyl-sn-glycerol 3-phosphate; Phosphatidylethanolamine (ditetradec-7-enoyl, n-C14:1); Phosphatidylglycerol (dihexadec-9-enoyl, n-C16:1); Phosphatidylglycerophosphate (dihexadecanoyl, n-C16:0); Phosphatidylglycerophosphate (dioctadec-11-enoyl, n-C18:1); Phosphatidylglycerol (dioctadecanoyl, n-C18:0); Phosphatidylglycerophosphate (ditetradecanoyl, n-C14:0); 1,2-ditetradec-7-enoyl-sn-glycerol 3-phosphate; Phosphatidylethanolamine (dihexadecanoyl, n-C16:0); Phosphatidylethanolamine (dihexadec-9enoyl, n-C16:1); Phosphatidylglycerol (didodecanoyl, n-C12:0); Phosphatidylglycerol (ditetradecanoyl, n-C14:0); Phosphatidylglycerol (dioctadec-11-enoyl, n-C18:1); Phosphatidylglycerophosphate (dihexadec-9-enoyl, n-C16:1); Phosphatidylglycerophosphate (dioctadecanoyl, n-C18:0); 1,2-didodecanoyl-sn-glycerol 3-phosphate; 1,2-dioctadecanoyl-sn-glycerol 3-phosphate; 1,2-dioctadec-11-enoyl-sn-glycerol 3-phosphate; Phosphatidylethanolamine (didodecanoyl, n-C12:0); Phosphatidylethanolamine (dioctadecanoyl, n-C18:0); Phosphatidylethanolamine (dioctadec-11-enoyl, n-C18:1); Phosphatidylglycerol (ditetradec-7-enoyl, n-C14:1); Adenosine 3',5'-bisphosphate; L-Histidine; L-Threonine; L-Leucine; L-Valine.

Boundary reactions, extracellular, both ways: protein.